One subsystem of SRR22360838_bin.1 (ParkinsonLab/Chicken_microbiome), a genome-scale metabolic model of an organism or community that the file does not name: 70 reactions and 2 genes.

1. Butanoate:CoA ligase (AMP-forming), EC 6.2.1.3
   ATP + CoA + Butyrate -> H+ + PPi + AMP + Butyryl-CoA  (cytosol)
   KEGG R01176; MetaNetX MNXR106852

2. Palmitate:CoA ligase (AMP-forming), EC 6.2.1.3
   ATP + CoA + Palmitate -> H+ + PPi + AMP + Palmitoyl-CoA  (cytosol)
   KEGG R01280; MetaNetX MNXR99153

3. FACOAL140(ISO), EC 6.2.1.3
   ATP + CoA + fa1 -> PPi + AMP + fa1coa  (cytosol)

4. FACOAL150(anteiso), EC 6.2.1.3
   ATP + CoA + fa4 -> PPi + AMP + fa4coa  (cytosol)

5. FACOAL150(ISO), EC 6.2.1.3
   ATP + CoA + fa3 -> PPi + AMP + fa3coa  (cytosol)

6. FACOAL160(ISO), EC 6.2.1.3
   ATP + CoA + fa6 -> PPi + AMP + fa6coa  (cytosol)

7. FACOAL170(anteiso), EC 6.2.1.3
   ATP + CoA + fa12 -> PPi + AMP + fa12coa  (cytosol)

8. FACOAL170(ISO), EC 6.2.1.3
   ATP + CoA + fa11 -> PPi + AMP + fa11coa  (cytosol)

9. (3R)-3-Hydroxybutanoyl-[acyl-carrier-protein] hydro-lyase, EC 4.2.1.59, 4.2.1.58, 4.2.1.60, 4.2.1.61
   (R)-3-Hydroxybutanoyl-[acyl-carrier protein] -> H2O + But-2-enoyl-[acyl-carrier protein]  (cytosol)
   KEGG R04428; MetaNetX MNXR94886

10. 3-hydroxyacyl-[acyl-carrier-protein] dehydratase (n-C4:0), EC 4.2.1.59, 4.2.1.58, 4.2.1.60, 4.2.1.61
   (R)-3-Hydroxyacyl-[acyl-carrier protein] <-> H2O + But-2-enoyl-[acyl-carrier protein]  (cytosol)

11. (3R)-3-Hydroxybutanoyl-[acyl-carrier-protein] hydro-lyase, EC 4.2.1.59, 4.2.1.58, 4.2.1.60, 4.2.1.61
   D-3-Hydroxyhexanoyl-[acp] <-> H2O + (2E)-Hexenoyl-[acp]  (cytosol)
   KEGG R04954; MetaNetX MNXR94887

12. (3R)-3-Hydroxypalmitoyl-[acyl-carrier-protein] hydro-lyase, EC 4.2.1.59, 4.2.1.58, 4.2.1.60, 4.2.1.61
   R-3-hydroxypalmitoyl-acyl-carrierprotein- <-> H2O + (2E)-Hexadecenoyl-[acp]  (cytosol)
   KEGG R04544; MetaNetX MNXR94881

13. (3R)-3-Hydroxybutanoyl-[acyl-carrier-protein] hydro-lyase, EC 4.2.1.59, 4.2.1.58, 4.2.1.60, 4.2.1.61
   (R)-3-Hydroxydecanoyl-[acyl-carrier protein] <-> H2O + (2E)-Decenoyl-[acp]  (cytosol)
   KEGG R04535; MetaNetX MNXR94876

14. (3R)-3-Hydroxybutanoyl-[acyl-carrier-protein] hydro-lyase, EC 4.2.1.59, 4.2.1.58, 4.2.1.60, 4.2.1.61
   (R)-3-Hydroxyoctanoyl-[acyl-carrier protein] -> H2O + (2E)-Octenoyl-[acp]  (cytosol)
   KEGG R04537; MetaNetX MNXR94888

15. (3R)-3-Hydroxypalmitoyl-[acyl-carrier-protein] hydro-lyase, EC 4.2.1.59, 4.2.1.58, 4.2.1.60, 4.2.1.61
   HMA <-> H2O + (2E)-Tetradecenoyl-[acp]  (cytosol)
   KEGG R04568; MetaNetX MNXR94879

16. Octanoyl-[acyl-carrier protein]:malonyl-[acyl-carrier-protein] C-acyltransferase (decarboxylating), EC 2.3.1.179, 2.3.1.41
   H+ + Octanoyl-ACP + Malonyl-acyl-carrierprotein- -> CO2 + 3-oxodecanoyl-acp + ACP  (cytosol)
   Genes: k141_5185_2465_3655
   KEGG R04960; MetaNetX MNXR109251

17. Tetradecanoyl-[acyl-carrier protein]:malonyl-[acyl-carrier-protein] C-acyltransferase (decarboxylating), EC 2.3.1.179, 2.3.1.41
   H+ + Myristoyl-ACP + Malonyl-acyl-carrierprotein- -> CO2 + ACP + 3-oxohexadecanoyl-acp  (cytosol)
   Genes: k141_5185_2465_3655
   KEGG R04968; MetaNetX MNXR109257

18. dodecanoyl-[acyl-carrier-protein]:malonyl-[acyl-carrier-protein] C-acyltransferase (decarboxylating), EC 2.3.1.179, 2.3.1.41
   H+ + Dodecanoyl-ACP + Malonyl-acyl-carrierprotein- -> CO2 + ACP + 3-oxotetradecanoyl-acp  (cytosol)
   Genes: k141_5185_2465_3655
   KEGG R04726; MetaNetX MNXR109082

19. butyryl-[acyl-carrier protein]:malonyl-[acyl-carrier-protein] C-acyltransferase (decarboxylating), EC 2.3.1.179, 2.3.1.41
   H+ + Butyryl-ACP + Malonyl-acyl-carrierprotein- -> CO2 + ACP + 3-Oxohexanoyl-[acp]  (cytosol)
   Genes: k141_5185_2465_3655
   KEGG R04952; MetaNetX MNXR109245

20. Decanoyl-[acyl-carrier protein]:malonyl-[acyl-carrier-protein] C-acyltransferase (decarboxylating), EC 2.3.1.179, 2.3.1.41
   H+ + Decanoyl-ACP + Malonyl-acyl-carrierprotein- -> CO2 + ACP + 3-oxododecanoyl-acp  (cytosol)
   Genes: k141_5185_2465_3655
   KEGG R04963; MetaNetX MNXR109254

21. hexanoyl-[acyl-carrier protein]:malonyl-[acyl-carrier-protein] C-acyltransferase (decarboxylating), EC 2.3.1.179, 2.3.1.41
   H+ + Hexanoyl-ACP + Malonyl-acyl-carrierprotein- -> CO2 + ACP + 3-oxooctanoyl-acp  (cytosol)
   Genes: k141_5185_2465_3655
   KEGG R04957; MetaNetX MNXR109248

22. Dodecanoyl-[acyl-carrier-protein] hydrolase, EC 3.1.2.21
   H2O + Dodecanoyl-ACP -> H+ + ACP + ddca  (cytosol)
   Genes: k141_14211_6717_4483
   KEGG R04014; MetaNetX MNXR108591

23. acyl-coenzyme A ligase, EC 6.2.1.3
   ATP + CoA + ddca -> H+ + PPi + AMP + Lauroyl-CoA  (cytosol)
   MetaNetX MNXR120051

24. (3R)-3-Hydroxypalmitoyl-[acyl-carrier protein] hydro-lyase, EC 4.2.1.59, 4.2.1.58, 4.2.1.60, 4.2.1.61
   R-3-hydroxypalmitoyl-acyl-carrierprotein- <-> H2O + 2-Hexadecenoyl-[acyl-carrier protein]  (cytosol)

25. 3-hydroxyacyl-[acyl-carrier-protein] dehydratase (n-C12:1), EC 4.2.1.59, 4.2.1.58, 4.2.1.60, 4.2.1.61
   (R)-3-hydroxy-cis-dodec-5-enoyl-[acyl-carrier protein] -> H2O + trans-3-cis-5-dodecenoyl-[acyl-carrier protein]  (cytosol)

26. 3-hydroxyacyl-[acyl-carrier-protein] dehydratase (n-C14:1), EC 4.2.1.59, 4.2.1.58, 4.2.1.60, 4.2.1.61
   (R)-3-hydroxy-cis-myristol-7-eoyl-[acyl-carrier protein] -> H2O + trans-3-cis-7-myristoleoyl-[acyl-carrier protein]  (cytosol)

27. 3-hydroxyacyl-[acyl-carrier-protein] dehydratase (n-C16:1), EC 4.2.1.59, 4.2.1.58, 4.2.1.60, 4.2.1.61
   (R)-3-hydroxy-cis-palm-9-eoyl-[acyl-carrier protein] -> H2O + trans-3-cis-9-palmitoleoyl-[acyl-carrier protein]  (cytosol)

28. 3-hydroxyacyl-[acyl-carrier-protein] dehydratase (n-C18:0), EC 4.2.1.59, 4.2.1.58, 4.2.1.60, 4.2.1.61
   R-3-Hydroxyoctadecanoyl-acyl-carrierprotein- -> H2O + trans-octadec-2-enoyl-[acyl-carrier protein]  (cytosol)
   KEGG R07764; MetaNetX MNXR94883

29. 3-hydroxyacyl-[acyl-carrier-protein] dehydratase (n-C18:1), EC 4.2.1.59, 4.2.1.58, 4.2.1.60, 4.2.1.61
   (R)-3-hydroxy-cis-vacc-11-enoyl-[acyl-carrier protein] -> H2O + trans-3-cis-11-vacceoyl-[acyl-carrier protein]  (cytosol)

30. 3-oxoacyl-[acyl-carrier-protein] synthase (n-C12:1), EC 2.3.1.179, 2.3.1.41
   H+ + Malonyl-acyl-carrierprotein- + cis-dec-3-enoyl-[acyl-carrier protein] -> CO2 + ACP + 3-oxo-cis-dodec-5-enoyl-[acyl-carrier protein]  (cytosol)
   Genes: k141_5185_2465_3655

31. 3-oxoacyl-[acyl-carrier-protein] synthase (n-C14:1), EC 2.3.1.179, 2.3.1.41
   H+ + Malonyl-acyl-carrierprotein- + cis-dodec-5-enoyl-[acyl-carrier protein] -> CO2 + ACP + 3-oxo-cis-myristol-7-eoyl-[acyl-carrier protein]  (cytosol)
   Genes: k141_5185_2465_3655

32. 3-oxoacyl-[acyl-carrier-protein] synthase (n-C16:1), EC 2.3.1.179, 2.3.1.41
   H+ + Malonyl-acyl-carrierprotein- + Tetradecenoyl-ACP -> CO2 + ACP + 3-oxo-cis-palm-9-eoyl-[acyl-carrier protein]  (cytosol)
   Genes: k141_5185_2465_3655

33. 3-oxoacyl-[acyl-carrier-protein] synthase (n-C18:0), EC 2.3.1.179, 2.3.1.41
   H+ + Malonyl-acyl-carrierprotein- + Palmitoyl-ACP -> CO2 + ACP + 3-Oxooctadecanoyl-[acyl-carrier protein]  (cytosol)
   Genes: k141_5185_2465_3655

34. 3-oxoacyl-[acyl-carrier-protein] synthase (n-C18:1), EC 2.3.1.179, 2.3.1.41
   H+ + Malonyl-acyl-carrierprotein- + Hexadecenoyl-ACP -> CO2 + ACP + 3-oxo-cis-vacc-11-enoyl-[acyl-carrier protein]  (cytosol)
   Genes: k141_5185_2465_3655

35. fatty-acyl-ACP hydrolase, EC 3.1.2.14
   H2O + Decanoyl-ACP -> H+ + ACP + Decanoate  (cytosol)
   KEGG R08158; MetaNetX MNXR111735

36. fatty-acid--CoA ligase (decanoate), peroxisomal, EC 6.2.1.3
   ATP + CoA + Decanoate -> H+ + PPi + AMP + Decanoyl-CoA  (cytosol)
   MetaNetX MNXR118203

37. fatty-acyl-ACP hydrolase, EC 3.1.2.14
   H2O + Myristoyl-ACP -> H+ + ACP + Myristic acid  (cytosol)
   KEGG R08159; MetaNetX MNXR111736

38. acyl-coenzyme A ligase, EC 6.2.1.3
   ATP + CoA + Myristic acid -> H+ + PPi + AMP + Myristoyl-CoA  (cytosol)

39. fatty-acyl-ACP hydrolase, EC 3.1.2.14
   H2O + Octanoyl-ACP -> H+ + ACP + octanoate  (cytosol)
   KEGG R08157; MetaNetX MNXR111734

40. octanoyl-CoA ligase, EC 6.2.1.3
   ATP + CoA + octanoate -> H+ + PPi + AMP + Octanoyl-CoA  (cytosol)
   MetaNetX MNXR99205

41. fatty-acid-CoA ligase (decanoate transport via vectoral Co-A coupling), EC 6.2.1.3
   ATP [cytosol] + CoA [cytosol] + H+ [extracellular space] + Decanoate [extracellular space] -> 2 H+ [cytosol] + PPi [cytosol] + AMP [cytosol] + Decanoyl-CoA [cytosol]

42. fatty-acid-CoA ligase (dodecanoate transport via vectoral Co-A coupling), EC 6.2.1.3
   ATP [cytosol] + CoA [cytosol] + H+ [extracellular space] + ddca [extracellular space] -> 2 H+ [cytosol] + PPi [cytosol] + AMP [cytosol] + Lauroyl-CoA [cytosol]

43. fatty-acid-CoA ligase (tetradecanoate transport via vectoral Co-A coupling), EC 6.2.1.3
   ATP [cytosol] + CoA [cytosol] + H+ [extracellular space] + Myristic acid [extracellular space] -> 2 H+ [cytosol] + PPi [cytosol] + AMP [cytosol] + Myristoyl-CoA [cytosol]

44. fatty-acid-CoA ligase (tetradecenoate transport via vectoral Co-A coupling), EC 6.2.1.3
   ATP [cytosol] + CoA [cytosol] + H+ [extracellular space] + tetradecenoate [extracellular space] -> H+ [cytosol] + PPi [cytosol] + AMP [cytosol] + Tetradecenoyl-CoA [cytosol]

45. fatty-acid-CoA ligase (hexadecanoate transport via vectoral Co-A coupling), EC 6.2.1.3
   ATP [cytosol] + CoA [cytosol] + H+ [extracellular space] + Palmitate [extracellular space] -> 2 H+ [cytosol] + PPi [cytosol] + AMP [cytosol] + Palmitoyl-CoA [cytosol]

46. fatty-acid-CoA ligase (hexadecenoate transport via vectoral Co-A coupling), EC 6.2.1.3
   ATP [cytosol] + CoA [cytosol] + H+ [extracellular space] + hexadecenoate [extracellular space] -> H+ [cytosol] + PPi [cytosol] + AMP [cytosol] + Hexadecenoyl-CoA [cytosol]

47. fatty-acid-CoA ligase (octadecanoate transport via vectoral Co-A coupling), EC 6.2.1.3
   ATP [cytosol] + CoA [cytosol] + H+ [extracellular space] + ocdca [extracellular space] -> 2 H+ [cytosol] + PPi [cytosol] + AMP [cytosol] + strcoa [cytosol]

48. fatty-acid-CoA ligase (octadecenoate transport via vectoral Co-A coupling), EC 6.2.1.3
   ATP [cytosol] + CoA [cytosol] + H+ [extracellular space] + octadecenoate [extracellular space] -> H+ [cytosol] + PPi [cytosol] + AMP [cytosol] + Octadecenoyl-CoA [cytosol]

49. fatty-acid-CoA ligase (hexanoate transport via vectoral Co-A coupling), EC 6.2.1.3
   ATP [cytosol] + CoA [cytosol] + H+ [extracellular space] + Hexanoate [extracellular space] -> 2 H+ [cytosol] + PPi [cytosol] + AMP [cytosol] + Hexanoyl-CoA [cytosol]

50. fatty-acid-CoA ligase (octanoate transport via vectoral Co-A coupling), EC 6.2.1.3
   ATP [cytosol] + CoA [cytosol] + H+ [extracellular space] + octanoate [extracellular space] -> 2 H+ [cytosol] + PPi [cytosol] + AMP [cytosol] + Octanoyl-CoA [cytosol]

51. fatty-acid--CoA ligase (octadecynoate), EC 6.2.1.3
   ATP + CoA + octadecynoate -> PPi + AMP + Octadecynoyl-CoA  (cytosol)

52. fatty-acyl-ACP hydrolase, EC 3.1.2.14
   H2O + Octadecanoyl-ACP -> H+ + ACP + ocdca  (cytosol)

53. acyl-coenzyme A ligase, EC 6.2.1.3
   ATP + CoA + ocdca -> H+ + PPi + AMP + strcoa  (cytosol)
   MetaNetX MNXR99164

54. fatty-acid--CoA ligase (Iso-C16:1), EC 6.2.1.3
   ATP + CoA + Fatty acid (Iso-C16:1) <-> H+ + PPi + AMP + Iso-C16:1 CoA  (cytosol)

55. fatty-acid--CoA ligase (anteiso-C17:1), EC 6.2.1.3
   ATP + CoA + Fatty acid (Anteiso-C17:1) <-> H+ + PPi + AMP + Anteiso-C17:1 CoA  (cytosol)

56. fatty-acid--CoA ligase (Iso-C17:1), EC 6.2.1.3
   ATP + CoA + Fatty acid (Iso-C17:1) <-> H+ + PPi + AMP + Iso-C17:1 CoA  (cytosol)

57. fatty-acid--CoA ligase (Iso-C14:0), EC 6.2.1.3
   ATP + CoA + fa1 -> PPi + AMP + Iso-C14:0 CoA  (cytosol)

58. fatty-acid--CoA ligase (anteiso-C15:0), EC 6.2.1.3
   ATP + CoA + fa4 -> PPi + AMP + Anteiso-C15:0 CoA  (cytosol)

59. fatty-acid--CoA ligase (Iso-C15:0), EC 6.2.1.3
   ATP + CoA + fa3 -> PPi + AMP + Iso-C15:0 CoA  (cytosol)

60. fatty-acid--CoA ligase (Iso-C16:0), EC 6.2.1.3
   ATP + CoA + fa6 -> PPi + AMP + Iso-C16:0 CoA  (cytosol)

61. fatty-acid--CoA ligase (Iso-C17:0), EC 6.2.1.3
   ATP + CoA + fa11 -> PPi + AMP + Iso-C17:0 CoA  (cytosol)

62. acyl coa transferase (c18:1(c9)), EC 6.2.1.3
   ATP + CoA + Oleate -> H+ + PPi + AMP + cis-octadec-9-enoyl-coa  (cytosol)
   MetaNetX MNXR122919

63. b-ketoacyl synthetase (Iso-C14:0), EC 2.3.1.179, 2.3.1.41
   12 H+ + 8 NADPH + 4 Malonyl-acyl-carrierprotein- + Iso-C6:0 ACP -> 4 H2O + 8 NADP + 4 CO2 + 4 ACP + Iso-C14:0 ACP  (cytosol)
   Genes: k141_5185_2465_3655

64. b-ketoacyl synthetase (Iso-C15:0), EC 2.3.1.179, 2.3.1.41
   12 H+ + 8 NADPH + 4 Malonyl-acyl-carrierprotein- + Iso-C7:0 ACP -> 4 H2O + 8 NADP + 4 CO2 + 4 ACP + iso-C15:0 ACP  (cytosol)
   Genes: k141_5185_2465_3655

65. b-ketoacyl synthetase (C15:0), EC 2.3.1.179, 2.3.1.41
   15 H+ + 10 NADPH + 5 Malonyl-acyl-carrierprotein- + Fatty Acid (n-C5:0 ACP) -> 5 H2O + 10 NADP + 5 CO2 + 5 ACP + pentadecanoyl-ACP (n-C15:0ACP)  (cytosol)
   Genes: k141_5185_2465_3655

66. b-ketoacyl synthetase (Iso-C16:0), EC 2.3.1.179, 2.3.1.41
   15 H+ + 10 NADPH + 5 Malonyl-acyl-carrierprotein- + Iso-C6:0 ACP -> 5 H2O + 10 NADP + 5 CO2 + 5 ACP + Iso-C16:0 ACP  (cytosol)
   Genes: k141_5185_2465_3655

67. b-ketoacyl synthetase (C17:0), EC 2.3.1.179, 2.3.1.41
   18 H+ + 12 NADPH + 6 Malonyl-acyl-carrierprotein- + Fatty Acid (n-C5:0 ACP) -> 6 H2O + 12 NADP + 6 CO2 + 6 ACP + heptadecanoyl-ACP (n-C17:0ACP)  (cytosol)
   Genes: k141_5185_2465_3655

68. MALONYL-ACPDECARBOX-RXN, EC 2.3.1.179, 2.3.1.41
   H+ + Malonyl-acyl-carrierprotein- -> CO2 + Acetyl-ACP  (cytosol)
   Genes: k141_5185_2465_3655

69. Acyl-[acyl-carrier-protein]:malonyl-[acyl-carrier-protein] C-acyltransferase (decarboxylating), EC 2.3.1.179, 2.3.1.41
   H+ + Malonyl-acyl-carrierprotein- + Acetyl-ACP -> CO2 + ACP + Acetoacetyl-ACP  (cytosol)
   Genes: k141_5185_2465_3655
   KEGG R04355; MetaNetX MNXR100912

70. RXN-9548, EC 3.1.2.14
   H2O + Stearoyl-[acyl-carrier protein] -> H+ + ACP + ocdca  (cytosol)

Subsystem: stearate biosynthesis IV